Valine, leucine and isoleucine degradation in Janthinobacterium sp. (strain Marseille)
Subsystem of Path2Models BMID000000140217, a genome-scale metabolic model of Janthinobacterium sp. (strain Marseille). It holds 21 reactions and 21 genes.
The model assigns no subsystems; reactions are grouped by the KEGG pathway of their KEGG reaction, so a group may be only a fragment of its pathway. Arrows are two-way because the pipeline did not curate directions.

1. succinyl-CoA:acetoacetate CoA-transferase, EC 2.8.3.5
   acetoacetate + succinyl-CoA(5-) <-> acetoacetyl-CoA(4-) + succinate(2-)  (intracellular)
   Genes: mma_1481 or mma_1482

2. Acetyl-CoA:acetyl-CoA C-acetyltransferase, EC 2.3.1.16, 2.3.1.9
   CoA + acetoacetyl-CoA(4-) <-> 2 acetyl-CoA(4-)  (intracellular)
   Genes: mma_0555

3. (S)-3-hydroxy-3-methylglutaryl-CoA acetoacetate-lyase (acetyl-CoA-forming), EC 4.1.3.4
   acetoacetate + acetyl-CoA(4-) <-> (3S)-3-hydroxy-3-methylglutaryl-CoA(5-)  (intracellular)
   Genes: mma_0124 or MetaCyc_GJ8U_124_MONOMER

4. acetyl-CoA:propanoyl-CoA 2-C-acetyltransferase, EC 2.3.1.16, 2.3.1.9
   CoA + 2-methylacetoacetyl-CoA(4-) <-> acetyl-CoA(4-) + propionyl-CoA(4-)  (intracellular)
   Genes: mma_3089

5. (S)-Methylmalonate semialdehyde:NAD+ oxidoreductase (CoA-propanoylating), EC 1.2.1.27
   CoA + NAD(+) + (S)-methylmalonate semialdehyde <-> NADH(2-) + CO(2) + propionyl-CoA(4-)  (intracellular)
   Genes: mma_3642

6. R07603, EC 1.2.4.4
   2 H(+) + (S)-3-methyl-2-oxovalerate + Thiamine diphosphate <-> CO(2) + 2-Methyl-1-hydroxybutyl-TPP  (intracellular)
   Genes: mma_0676 or mma_1514 or mma_3575

7. R07604, EC 1.2.4.4
   H(+) + [Dihydrolipoyllysine-residue (2-methylpropanoyl)transferase] S-(2-methylbutanoyl)dihydrolipoyllysine + Thiamine diphosphate <-> 2-Methyl-1-hydroxybutyl-TPP + Enzyme N6-(lipoyl)lysine  (intracellular)
   Genes: mma_0676 or mma_1514 or mma_3575

8. enzyme N6-(dihydrolipoyl)lysine:NAD+ oxidoreductase, EC 1.8.1.4
   H(+) + NADH(2-) + Enzyme N6-(lipoyl)lysine <-> dihydrolipoylprotein + NAD(+)  (intracellular)
   Genes: mma_0676 or mma_1514 or mma_3575 or mma_1512 or mma_1513 or mma_0673 or mma_0674 or mma_1883

9. (S)-2-methylbutanoyl-CoA:enzyme N6-(dihydrolipoyl)lysine S-(2-methylbutanoyl)transferase, EC 2.3.1.168
   dihydrolipoylprotein + 2-methylbutanoyl-CoA <-> CoA + [Dihydrolipoyllysine-residue (2-methylpropanoyl)transferase] S-(2-methylbutanoyl)dihydrolipoyllysine  (intracellular)
   Genes: mma_0676 or mma_1514 or mma_3575

10. L-leucine:NAD+ oxidoreductase (deaminating), EC 1.4.1.9
   H(+) + NADH(2-) + NH4(+) + 4-methyl-2-oxopentanoate <-> L-leucine zwitterion + H2O + NAD(+)  (intracellular)
   Genes: mma_2848

11. L-Leucine:2-oxoglutarate aminotransferase, EC 2.6.1.42, 2.6.1.6, 2.6.1.67
   4-methyl-2-oxopentanoate + L-glutamate <-> L-leucine zwitterion + 2-oxoglutarate  (intracellular)
   Genes: mma_2848 or MetaCyc_GJ8U_2893_MONOMER

12. L-Valine:2-oxoglutarate aminotransferase, EC 2.6.1.42, 2.6.1.6
   3-methyl-2-oxobutanoate + L-glutamate <-> L-valine zwitterion + 2-oxoglutarate  (intracellular)
   Genes: mma_2848 or mma_1311 or MetaCyc_GJ8U_2893_MONOMER

13. L-Isoleucine:2-oxoglutarate aminotransferase, EC 2.6.1.42, 2.6.1.67
   2-oxoglutarate + L-isoleucine zwitterion <-> (S)-3-methyl-2-oxovalerate + L-glutamate  (intracellular)
   Genes: mma_2848 or MetaCyc_GJ8U_2893_MONOMER

14. L-Isoleucine:oxygen oxidoreductase (deaminating), EC 1.4.3.2
   H2O + L-isoleucine zwitterion + dioxygen <-> NH4(+) + hydrogen peroxide + (S)-3-methyl-2-oxovalerate  (intracellular)
   Genes: mma_2848

15. L-Valine:NAD+ oxidoreductase(deaminating), EC 1.4.1.23, 1.4.1.9
   H(+) + NADH(2-) + NH4(+) + 3-methyl-2-oxobutanoate <-> L-valine zwitterion + H2O + NAD(+)  (intracellular)
   Genes: mma_1311 or mma_2848

16. 3-Hydroxy-2-methylpropanoate:NAD+ oxidoreductase, EC 1.1.1.31, 1.1.1.35
   3-hydroxy-2-isobutyrate + NAD(+) <-> H(+) + NADH(2-) + (S)-methylmalonate semialdehyde  (intracellular)
   Genes: MetaCyc_GJ8U_836_MONOMER

17. L-Alanine:3-oxopropanoate aminotransferase, EC 2.6.1.18
   L-alanine zwitterion + (S)-methylmalonate semialdehyde <-> (S)-3-aminoisobutyric acid zwitterion + pyruvate  (intracellular)
   Genes: mma_2491

18. L-3-amino-isobutanoate:2-oxoglutarate aminotransferase, EC 2.6.1.22
   2-oxoglutarate + (S)-3-aminoisobutyric acid zwitterion <-> L-glutamate + (S)-methylmalonate semialdehyde  (intracellular)

19. 3-Hydroxyisopentyl-CoA hydro-lyase, EC 4.2.1.17
   H2O + 3-methylbut-2-enoyl-CoA <-> 3-hydroxyisovaleryl-CoA  (intracellular)
   Genes: mma_0240

20. (2S,3S)-3-Hydroxy-2-methylbutanoyl-CoA hydro-liase, EC 4.2.1.17
   H2O + 2-methylbut-2-enoyl-CoA <-> (2S,3S)-3-hydroxy-2-methylbutanoyl-CoA(4-)  (intracellular)
   Genes: mma_0240

21. (S)-3-Hydroxyisobutyryl-CoA hydro-lyase, EC 4.2.1.17
   H2O + methacrylyl-CoA <-> (S)-3-hydroxyisobutyryl-CoA  (intracellular)
   Genes: mma_0240

Genes: mma_0676, mma_1514, mma_3575, mma_1512, mma_1513, mma_0673, mma_0674, mma_1883, mma_0555, mma_0124, MetaCyc_GJ8U_124_MONOMER, mma_1481, mma_1482, mma_0240, mma_2848, mma_1311, MetaCyc_GJ8U_2893_MONOMER, mma_3089, mma_3642, mma_2491, MetaCyc_GJ8U_836_MONOMER